ubiquinol-9 biosynthesis (prokaryotic) in Volvox carteri
Subsystem of Volvox_carteri_SEED_model (dengxiao01/model_contorl), a genome-scale metabolic model of Volvox carteri. It holds 4 reactions and 1 gene.
The model file names no subsystems; reactions are grouped by the subsystem or pathway that their identifiers have in BiGG, VMH, KEGG or MetaCyc, so a group may be only a fragment of its pathway.

1. RXN-9241, EC 1.14.3.-
   O2 + 2 H+ + 2-methoxy-6-(all-trans-nonaprenyl)phenol → H2O + 2-methoxy-6-all trans-nonaprenyl-1,4-benzoquinol  (mitochondria_0)
   Genes: unknown gene

2. RXN-9242, EC 2.1.1.201
   S-Adenosyl-L-methionine + 2-methoxy-6-all trans-nonaprenyl-1,4-benzoquinol → S-Adenosyl-homocysteine + H+ + 2-methoxy-3-methyl-6-all-trans-nonaprenyl-1,4-benzoquinol  (mitochondria_0)
   Genes: unknown gene

3. 3 Demethylubiquinone 9 3 O methyltransferase m0, EC 2.1.1.64
   S-Adenosyl-L-methionine + 3-demethylubiquinol-9 ⇌ S-Adenosyl-homocysteine + H+ + 2,3-dimethoxy-5-methyl-6-[(2E,6E,10E,14E,18E,22E,26E,30E)-3,7,11,15,19,23,27,31,35-nonamethylhexatriaconta-2,6,10,14,18,22,26,30,34-nonaen-1-yl]benzene-1,4-diol  (mitochondria_0)
   Genes: Vocar20013171m

4. RXN-9243, EC 1.14.-.-
   NADH + O2 + H+ + 2-methoxy-3-methyl-6-all-trans-nonaprenyl-1,4-benzoquinol ⇌ H2O + NAD + 3-demethylubiquinol-9  (mitochondria_0)
   Genes: unknown gene